Organism: Bos taurus
Category: Metabolite Pathway / Metabolic
Propagated by homology from SMP0022850

## Description
A triglyceride (TG, triacylglycerol, TAG, or triacylglyceride) is an ester derived from glycerol and three fatty acids. Triglycerides are the main constituents of body fat in humans and other animals, as well as vegetable fat. They are also present in the blood to enable the bidirectional transference of adipose fat and blood glucose from the liver, and are a major component of human skin oils. (Wikipedia) De novo biosynthesis of triglycerides is also known as the phosphatidic acid pathway, and it is mainly associated with the liver and adipose tissue. All membrane-localized enzymes are coloured dark green in the image. First, dihydroxyacetone phosphate (or glycerone phosphate) from glycolysis is used by the cytosolic enzyme glycerol-3-phosphate dehydrogenase [NAD(+)] to synthesize sn-glycerol 3-phosphate. Second, the mitochondrial outer membrane enzyme glycerol-3-phosphate acyltransferase esterifies an acyl-group to the sn-1 position of sn-glycerol 3-phosphate to form 1-acyl-sn-glycerol 3-phosphate (lysophosphatidic acid or LPA). The next three steps are localized to the endoplasmic reticulum membrane. The enzyme 1-acyl-sn-glycerol-3-phosphate acyltransferase converts LPA into phosphatidic acid (1,2-diacyl-sn-glycerol 3-phosphate) by esterifying an acyl-group to the sn-2 position of the glycerol backbone. Next, magnesium-dependent phosphatidate phosphatase catalyzes the conversion of phosphatidic acid into diacylglycerol. Last, the enzyme diacylglycerol O-acyltransferase synthesizes triacylglycerol from diacylglycerol and a fatty acyl-CoA.

## Reactions among these elements
1. Dihydroxyacetone phosphate + NADH => Glycerol 3-phosphate + NAD; enzyme: Glycerol-3-phosphate dehydrogenase [NAD(+)], cytoplasmic (GPD1)
2. Gondoyl-CoA + Glycerol 3-phosphate => Coenzyme A + LysoPA(20:1(11Z)/0:0); enzyme: Glycerol-3-phosphate acyltransferase (GNPAT)
3. LysoPA(20:1(11Z)/0:0) + Docosadienoyl-CoA => Coenzyme A + PA(20:1(11Z)/22:2(13Z,16Z)); enzyme: 1-Acyl-sn-glycerol-3-phosphate acyltransferase (AGPAT1)
4. PA(20:1(11Z)/22:2(13Z,16Z)) + Water => DG(20:1(11Z)/22:2(13Z,16Z)/0:0) + Phosphate; enzyme: Phosphatidate phosphatase
5. DG(20:1(11Z)/22:2(13Z,16Z)/0:0) + Gondoyl-CoA => TG(20:1(11Z)/22:2(13Z,16Z)/20:1(11Z)) + Coenzyme A; enzyme: Diacylglycerol O-acyltransferase

## Proteins
Glycerol-3-phosphate dehydrogenase [NAD(+)], cytoplasmic (GPD1, Q5EA88)

## Metabolites
Coenzyme A; DG(20:1(11Z)/22:2(13Z,16Z)/0:0); Dihydroxyacetone phosphate; Docosadienoyl-CoA; Glycerol 3-phosphate; Gondoyl-CoA; Hydrogen Ion; LysoPA(20:1(11Z)/0:0); NAD; NADH; PA(20:1(11Z)/22:2(13Z,16Z)); Phosphate; TG(20:1(11Z)/22:2(13Z,16Z)/20:1(11Z)); Water

## References
PMID 16305752, PMID 16276094, PMID 11860120, PMID 19393038, PMID 11827942, PMID 12077321

Pathway: De Novo Triacylglycerol Biosynthesis TG(20:1(11Z)/22:2(13Z,16Z)/20:1(11Z)) (SMP0155492)